Metabolic pathways - Chryseobacterium balustinum (part 1 of 6)
KEGG pathway cbp01100
Organism: Chryseobacterium balustinum (Prokaryotes > Bacteria > Bacteroidota > Chryseobacterium)
The steps and any description are KEGG's general ones. This genome's genes are matched to them by orthology.
Only part of this genome's gene assignments is listed here.
Class: Pathway map

Fatty acid biosynthesis, elongation (module M00083, complete in this genome)
1) Acetyl-[acyl-carrier protein] + Malonyl-[acyl-carrier protein] <=> Acetoacetyl-[acp]. Acetyl-[acyl-carrier protein] + Malonyl-[acyl-carrier protein] <=> Acetoacetyl-[acp] + CO2 + Acyl-carrier protein (R04355, EC 2.3.1.179, 2.3.1.41). Catalysed by 3-oxoacyl-[acyl-carrier-protein] synthase I: EB354_21380; 3-oxoacyl-[acyl-carrier-protein] synthase II: fabF (EB354_18875), EB354_21450, fabF (EB354_22470).
2) Acetoacetyl-[acp] <=> (3R)-3-Hydroxybutanoyl-[acyl-carrier protein]. (3R)-3-Hydroxybutanoyl-[acyl-carrier protein] + NADP+ <=> Acetoacetyl-[acp] + NADPH + H+ (R04533, EC 1.1.1.100). Catalysed by 3-oxoacyl-[acyl-carrier protein] reductase: fabG (EB354_20020), fabG (EB354_21375).
3) (3R)-3-Hydroxybutanoyl-[acyl-carrier protein] <=> But-2-enoyl-[acyl-carrier protein]. (3R)-3-Hydroxybutanoyl-[acyl-carrier protein] <=> But-2-enoyl-[acyl-carrier protein] + H2O (R04428, EC 4.2.1.59). Catalysed by 3-hydroxyacyl-[acyl-carrier-protein] dehydratase: EB354_21425; UDP-3-O-[3-hydroxymyristoyl] N-acetylglucosamine deacetylase / 3-hydroxyacyl-[acyl-carrier-protein] dehydratase: EB354_02850.
4) But-2-enoyl-[acyl-carrier protein] <=> Butyryl-[acp]. Butyryl-[acp] + NAD+ <=> But-2-enoyl-[acyl-carrier protein] + NADH + H+ (R04429, EC 1.3.1.9). Catalysed by enoyl-[acyl-carrier protein] reductase I: EB354_08380; enoyl-[acyl-carrier protein] reductase II: EB354_14425. Alternatively: Butyryl-[acp] + NADP+ <=> But-2-enoyl-[acyl-carrier protein] + NADPH + H+ (R04430, EC 1.3.1.10). Catalysed by enoyl-[acyl-carrier protein] reductase I: EB354_08380.
5) Butyryl-[acp] + Malonyl-[acyl-carrier protein] <=> 3-Oxohexanoyl-[acp]. Butyryl-[acp] + Malonyl-[acyl-carrier protein] <=> 3-Oxohexanoyl-[acp] + CO2 + Acyl-carrier protein (R04952, EC 2.3.1.179, 2.3.1.41). Catalysed by 3-oxoacyl-[acyl-carrier-protein] synthase I: EB354_21380; 3-oxoacyl-[acyl-carrier-protein] synthase II: fabF, EB354_21450.
6) 3-Oxohexanoyl-[acp] <=> (3R)-3-Hydroxyhexanoyl-[acyl-carrier protein]. (3R)-3-Hydroxyhexanoyl-[acyl-carrier protein] + NADP+ <=> 3-Oxohexanoyl-[acp] + NADPH + H+ (R04953, EC 1.1.1.100). Catalysed by 3-oxoacyl-[acyl-carrier protein] reductase: fabG.
7) (3R)-3-Hydroxyhexanoyl-[acyl-carrier protein] <=> trans-Hex-2-enoyl-[acp]. (3R)-3-Hydroxyhexanoyl-[acyl-carrier protein] <=> trans-Hex-2-enoyl-[acp] + H2O (R04954, EC 4.2.1.59). Catalysed by 3-hydroxyacyl-[acyl-carrier-protein] dehydratase: EB354_21425; UDP-3-O-[3-hydroxymyristoyl] N-acetylglucosamine deacetylase / 3-hydroxyacyl-[acyl-carrier-protein] dehydratase: EB354_02850.
8) trans-Hex-2-enoyl-[acp] <=> Hexanoyl-[acp]. Hexanoyl-[acp] + NAD+ <=> trans-Hex-2-enoyl-[acp] + NADH + H+ (R04955, EC 1.3.1.9). Catalysed by enoyl-[acyl-carrier protein] reductase I: EB354_08380; enoyl-[acyl-carrier protein] reductase II: EB354_14425. Alternatively: Hexanoyl-[acp] + NADP+ <=> trans-Hex-2-enoyl-[acp] + NADPH + H+ (R04956, EC 1.3.1.10). Catalysed by enoyl-[acyl-carrier protein] reductase I: EB354_08380.
9) Hexanoyl-[acp] + Malonyl-[acyl-carrier protein] <=> 3-Oxooctanoyl-[acp]. Hexanoyl-[acp] + Malonyl-[acyl-carrier protein] <=> 3-Oxooctanoyl-[acp] + CO2 + Acyl-carrier protein (R04957, EC 2.3.1.179, 2.3.1.41). Catalysed by 3-oxoacyl-[acyl-carrier-protein] synthase I: EB354_21380; 3-oxoacyl-[acyl-carrier-protein] synthase II: fabF, EB354_21450.
10) 3-Oxooctanoyl-[acp] <=> (3R)-3-Hydroxyoctanoyl-[acyl-carrier protein]. (3R)-3-Hydroxyoctanoyl-[acyl-carrier protein] + NADP+ <=> 3-Oxooctanoyl-[acp] + NADPH + H+ (R04536, EC 1.1.1.100). Catalysed by 3-oxoacyl-[acyl-carrier protein] reductase: fabG.
11) (3R)-3-Hydroxyoctanoyl-[acyl-carrier protein] <=> trans-Oct-2-enoyl-[acp]. (3R)-3-Hydroxyoctanoyl-[acyl-carrier protein] <=> trans-Oct-2-enoyl-[acp] + H2O (R04537, EC 4.2.1.59). Catalysed by 3-hydroxyacyl-[acyl-carrier-protein] dehydratase: EB354_21425; UDP-3-O-[3-hydroxymyristoyl] N-acetylglucosamine deacetylase / 3-hydroxyacyl-[acyl-carrier-protein] dehydratase: EB354_02850.
12) trans-Oct-2-enoyl-[acp] <=> Octanoyl-[acp]. Octanoyl-[acp] + NAD+ <=> trans-Oct-2-enoyl-[acp] + NADH + H+ (R04958, EC 1.3.1.9). Catalysed by enoyl-[acyl-carrier protein] reductase I: EB354_08380; enoyl-[acyl-carrier protein] reductase II: EB354_14425. Alternatively: Octanoyl-[acp] + NADP+ <=> trans-Oct-2-enoyl-[acp] + NADPH + H+ (R04959, EC 1.3.1.10). Catalysed by enoyl-[acyl-carrier protein] reductase I: EB354_08380.
13) Octanoyl-[acp] + Malonyl-[acyl-carrier protein] <=> 3-Oxodecanoyl-[acp]. Octanoyl-[acp] + Malonyl-[acyl-carrier protein] <=> 3-Oxodecanoyl-[acp] + CO2 + Acyl-carrier protein (R04960, EC 2.3.1.179, 2.3.1.41). Catalysed by 3-oxoacyl-[acyl-carrier-protein] synthase I: EB354_21380; 3-oxoacyl-[acyl-carrier-protein] synthase II: fabF, EB354_21450.
14) 3-Oxodecanoyl-[acp] <=> (3R)-3-Hydroxydecanoyl-[acyl-carrier protein]. (3R)-3-Hydroxydecanoyl-[acyl-carrier protein] + NADP+ <=> 3-Oxodecanoyl-[acp] + NADPH (R04534, EC 1.1.1.100). Catalysed by 3-oxoacyl-[acyl-carrier protein] reductase: fabG.
15) (3R)-3-Hydroxydecanoyl-[acyl-carrier protein] <=> trans-Dec-2-enoyl-[acp]. (3R)-3-Hydroxydecanoyl-[acyl-carrier protein] <=> trans-Dec-2-enoyl-[acp] + H2O (R04535, EC 4.2.1.59). Catalysed by 3-hydroxyacyl-[acyl-carrier-protein] dehydratase: EB354_21425; UDP-3-O-[3-hydroxymyristoyl] N-acetylglucosamine deacetylase / 3-hydroxyacyl-[acyl-carrier-protein] dehydratase: EB354_02850.
16) trans-Dec-2-enoyl-[acp] <=> Decanoyl-[acp]. Decanoyl-[acp] + NAD+ <=> trans-Dec-2-enoyl-[acp] + NADH + H+ (R04961, EC 1.3.1.9). Catalysed by enoyl-[acyl-carrier protein] reductase I: EB354_08380; enoyl-[acyl-carrier protein] reductase II: EB354_14425. Alternatively: Decanoyl-[acp] + NADP+ <=> trans-Dec-2-enoyl-[acp] + NADPH + H+ (R04962, EC 1.3.1.10). Catalysed by enoyl-[acyl-carrier protein] reductase I: EB354_08380.
17) Decanoyl-[acp] + Malonyl-[acyl-carrier protein] <=> 3-Oxododecanoyl-[acp]. Decanoyl-[acp] + Malonyl-[acyl-carrier protein] <=> 3-Oxododecanoyl-[acp] + CO2 + Acyl-carrier protein (R04963, EC 2.3.1.179, 2.3.1.41). Catalysed by 3-oxoacyl-[acyl-carrier-protein] synthase I: EB354_21380; 3-oxoacyl-[acyl-carrier-protein] synthase II: fabF, EB354_21450.
18) 3-Oxododecanoyl-[acp] <=> (3R)-3-Hydroxydodecanoyl-[acyl-carrier protein]. (3R)-3-Hydroxydodecanoyl-[acyl-carrier protein] + NADP+ <=> 3-Oxododecanoyl-[acp] + NADPH + H+ (R04964, EC 1.1.1.100). Catalysed by 3-oxoacyl-[acyl-carrier protein] reductase: fabG.
19) (3R)-3-Hydroxydodecanoyl-[acyl-carrier protein] <=> trans-Dodec-2-enoyl-[acp]. (3R)-3-Hydroxydodecanoyl-[acyl-carrier protein] <=> trans-Dodec-2-enoyl-[acp] + H2O (R04965, EC 4.2.1.59). Catalysed by 3-hydroxyacyl-[acyl-carrier-protein] dehydratase: EB354_21425; UDP-3-O-[3-hydroxymyristoyl] N-acetylglucosamine deacetylase / 3-hydroxyacyl-[acyl-carrier-protein] dehydratase: EB354_02850.
20) trans-Dodec-2-enoyl-[acp] <=> Dodecanoyl-[acyl-carrier protein]. Dodecanoyl-[acyl-carrier protein] + NAD+ <=> trans-Dodec-2-enoyl-[acp] + NADH + H+ (R04724, EC 1.3.1.9). Catalysed by enoyl-[acyl-carrier protein] reductase I: EB354_08380; enoyl-[acyl-carrier protein] reductase II: EB354_14425. Alternatively: Dodecanoyl-[acyl-carrier protein] + NADP+ <=> trans-Dodec-2-enoyl-[acp] + NADPH + H+ (R04725, EC 1.3.1.10). Catalysed by enoyl-[acyl-carrier protein] reductase I: EB354_08380.
21) Dodecanoyl-[acyl-carrier protein] + Malonyl-[acyl-carrier protein] <=> 3-Oxotetradecanoyl-[acp]. Dodecanoyl-[acyl-carrier protein] + Malonyl-[acyl-carrier protein] <=> 3-Oxotetradecanoyl-[acp] + CO2 + Acyl-carrier protein (R04726, EC 2.3.1.179, 2.3.1.41). Catalysed by 3-oxoacyl-[acyl-carrier-protein] synthase I: EB354_21380; 3-oxoacyl-[acyl-carrier-protein] synthase II: fabF, EB354_21450.
22) 3-Oxotetradecanoyl-[acp] <=> (3R)-3-Hydroxytetradecanoyl-[acyl-carrier protein]. (3R)-3-Hydroxytetradecanoyl-[acyl-carrier protein] + NADP+ <=> 3-Oxotetradecanoyl-[acp] + NADPH + H+ (R04566, EC 1.1.1.100). Catalysed by 3-oxoacyl-[acyl-carrier protein] reductase: fabG.
23) (3R)-3-Hydroxytetradecanoyl-[acyl-carrier protein] <=> trans-Tetradec-2-enoyl-[acp]. (3R)-3-Hydroxytetradecanoyl-[acyl-carrier protein] <=> trans-Tetradec-2-enoyl-[acp] + H2O (R04568, EC 4.2.1.59). Catalysed by 3-hydroxyacyl-[acyl-carrier-protein] dehydratase: EB354_21425; UDP-3-O-[3-hydroxymyristoyl] N-acetylglucosamine deacetylase / 3-hydroxyacyl-[acyl-carrier-protein] dehydratase: EB354_02850.
24) trans-Tetradec-2-enoyl-[acp] <=> Tetradecanoyl-[acp]. Tetradecanoyl-[acp] + NAD+ <=> trans-Tetradec-2-enoyl-[acp] + NADH + H+ (R04966, EC 1.3.1.9). Catalysed by enoyl-[acyl-carrier protein] reductase I: EB354_08380; enoyl-[acyl-carrier protein] reductase II: EB354_14425. Alternatively: Tetradecanoyl-[acp] + NADP+ <=> trans-Tetradec-2-enoyl-[acp] + NADPH + H+ (R04967, EC 1.3.1.10). Catalysed by enoyl-[acyl-carrier protein] reductase I: EB354_08380.
25) Tetradecanoyl-[acp] + Malonyl-[acyl-carrier protein] <=> 3-Oxohexadecanoyl-[acp]. Tetradecanoyl-[acp] + Malonyl-[acyl-carrier protein] <=> 3-Oxohexadecanoyl-[acp] + CO2 + Acyl-carrier protein (R04968, EC 2.3.1.179, 2.3.1.41). Catalysed by 3-oxoacyl-[acyl-carrier-protein] synthase I: EB354_21380; 3-oxoacyl-[acyl-carrier-protein] synthase II: fabF, EB354_21450.
26) 3-Oxohexadecanoyl-[acp] <=> (3R)-3-Hydroxypalmitoyl-[acyl-carrier protein]. (3R)-3-Hydroxypalmitoyl-[acyl-carrier protein] + NADP+ <=> 3-Oxohexadecanoyl-[acp] + NADPH + H+ (R04543, EC 1.1.1.100). Catalysed by 3-oxoacyl-[acyl-carrier protein] reductase: fabG.
27) (3R)-3-Hydroxypalmitoyl-[acyl-carrier protein] <=> trans-Hexadec-2-enoyl-[acp]. (3R)-3-Hydroxypalmitoyl-[acyl-carrier protein] <=> trans-Hexadec-2-enoyl-[acp] + H2O (R04544, EC 4.2.1.59). Catalysed by 3-hydroxyacyl-[acyl-carrier-protein] dehydratase: EB354_21425; UDP-3-O-[3-hydroxymyristoyl] N-acetylglucosamine deacetylase / 3-hydroxyacyl-[acyl-carrier-protein] dehydratase: EB354_02850.
28) trans-Hexadec-2-enoyl-[acp] <=> Hexadecanoyl-[acp]. Hexadecanoyl-[acp] + NAD+ <=> trans-Hexadec-2-enoyl-[acp] + NADH + H+ (R04969, EC 1.3.1.9). Catalysed by enoyl-[acyl-carrier protein] reductase I: EB354_08380; enoyl-[acyl-carrier protein] reductase II: EB354_14425. Alternatively: Hexadecanoyl-[acp] + NADP+ <=> trans-Hexadec-2-enoyl-[acp] + NADPH + H+ (R04970, EC 1.3.1.10). Catalysed by enoyl-[acyl-carrier protein] reductase I: EB354_08380.

Citrate cycle (TCA cycle, Krebs cycle) (module M00009, complete in this genome)
1) Acetyl-CoA + Oxaloacetate <=> Citrate. Citrate + CoA <=> Acetyl-CoA + H2O + Oxaloacetate (R00351, EC 2.3.3.1). Catalysed by citrate synthase: EB354_17880.
2) Citrate <=> Isocitrate. Citrate <=> cis-Aconitate + H2O (R01325, EC 4.2.1.3). Catalysed by aconitate hydratase: EB354_21210; aconitate hydratase 2 / 2-methylisocitrate dehydratase: EB354_21215. Then: Isocitrate <=> cis-Aconitate + H2O (R01900, EC 4.2.1.3). Catalysed by aconitate hydratase: EB354_21210; aconitate hydratase 2 / 2-methylisocitrate dehydratase: EB354_21215. Alternatively: Citrate <=> Isocitrate (R01324, EC 4.2.1.3). Catalysed by aconitate hydratase: EB354_21210; aconitate hydratase 2 / 2-methylisocitrate dehydratase: EB354_21215.
3) Isocitrate <=> 2-Oxoglutarate. Isocitrate + NADP+ <=> Oxalosuccinate + NADPH + H+ (R01899, EC 1.1.1.42). Catalysed by isocitrate dehydrogenase: EB354_11940. Then: Oxalosuccinate <=> 2-Oxoglutarate + CO2 (R00268, EC 1.1.1.42). Catalysed by isocitrate dehydrogenase: EB354_11940. Alternatively: Isocitrate + NADP+ <=> 2-Oxoglutarate + CO2 + NADPH + H+ (R00267, EC 1.1.1.42). Catalysed by isocitrate dehydrogenase: EB354_11940.
4) 2-Oxoglutarate + Enzyme N6-(lipoyl)lysine => [Dihydrolipoyllysine-residue succinyltransferase] S-succinyldihydrolipoyllysine. 2-Oxoglutarate + Thiamin diphosphate <=> 3-Carboxy-1-hydroxypropyl-ThPP + CO2 (R00621, EC 1.2.4.2). Catalysed by 2-oxoglutarate dehydrogenase E1 component: EB354_06525. Then: 3-Carboxy-1-hydroxypropyl-ThPP + Enzyme N6-(lipoyl)lysine <=> [Dihydrolipoyllysine-residue succinyltransferase] S-succinyldihydrolipoyllysine + Thiamin diphosphate (R03316, EC 1.2.4.2). Catalysed by 2-oxoglutarate dehydrogenase E1 component: EB354_06525. Alternatively: 2-Oxoglutarate + Enzyme N6-(lipoyl)lysine <=> [Dihydrolipoyllysine-residue succinyltransferase] S-succinyldihydrolipoyllysine + CO2 (R01700, EC 1.2.4.2). Catalysed by 2-oxoglutarate dehydrogenase E1 component: EB354_06525.
5) [Dihydrolipoyllysine-residue succinyltransferase] S-succinyldihydrolipoyllysine => Succinyl-CoA + Enzyme N6-(dihydrolipoyl)lysine. Succinyl-CoA + Enzyme N6-(dihydrolipoyl)lysine <=> CoA + [Dihydrolipoyllysine-residue succinyltransferase] S-succinyldihydrolipoyllysine (R02570, EC 2.3.1.61). Catalysed by 2-oxoglutarate dehydrogenase E2 component (dihydrolipoamide succinyltransferase): odhB (EB354_06530), EB354_06610.
6) Enzyme N6-(dihydrolipoyl)lysine <=> Enzyme N6-(lipoyl)lysine. Enzyme N6-(dihydrolipoyl)lysine + NAD+ <=> Enzyme N6-(lipoyl)lysine + NADH + H+ (R07618, EC 1.8.1.4). Catalysed by dihydrolipoyl dehydrogenase: lpdA (EB354_04605), lpdA (EB354_06190).
7) Succinyl-CoA <=> Succinate. ATP + Succinate + CoA <=> ADP + Orthophosphate + Succinyl-CoA (R00405, EC 6.2.1.5). Catalysed by succinyl-CoA synthetase alpha subunit: sucD (EB354_02875); succinyl-CoA synthetase beta subunit: EB354_00705.
8) Succinate <=> Fumarate. Quinone + Succinate <=> Hydroquinone + Fumarate (R02164, EC 1.3.5.1). Catalysed by succinate dehydrogenase flavoprotein subunit: EB354_09385, EB354_22350; succinate dehydrogenase iron-sulfur subunit: EB354_09390, EB354_22355; succinate dehydrogenase cytochrome b subunit: EB354_09380, EB354_22345.
9) Fumarate <=> (S)-Malate. (S)-Malate <=> Fumarate + H2O (R01082, EC 4.2.1.2). Catalysed by fumarate hydratase, class I: EB354_19175; fumarate hydratase, class II: fumC (EB354_19180).
10) (S)-Malate <=> Oxaloacetate. (S)-Malate + NAD+ <=> Oxaloacetate + NADH + H+ (R00342, EC 1.1.1.37). Catalysed by malate dehydrogenase: EB354_04175. Alternatively: (S)-Malate + Quinone <=> Oxaloacetate + Hydroquinone (R00361, EC 1.1.5.4). Catalysed by malate dehydrogenase (quinone): mqo (EB354_15905).

Tetrahydrofolate biosynthesis, GTP => THF (module M00126, complete in this genome)
1) GTP <=> Formamidopyrimidine nucleoside triphosphate. GTP + H2O <=> Formamidopyrimidine nucleoside triphosphate (R00428, EC 3.5.4.16). Catalysed by GTP cyclohydrolase IA: folE (EB354_17665).
2) Formamidopyrimidine nucleoside triphosphate <=> 2,5-Diaminopyrimidine nucleoside triphosphate. Formamidopyrimidine nucleoside triphosphate + H2O <=> 2,5-Diaminopyrimidine nucleoside triphosphate + Formate (R05046, EC 3.5.4.16). Catalysed by GTP cyclohydrolase IA: folE.
3) 2,5-Diaminopyrimidine nucleoside triphosphate <=> 2,5-Diamino-6-(5'-triphosphoryl-3',4'-trihydroxy-2'-oxopentyl)-amino-4-oxopyrimidine (R05048, EC 3.5.4.16). Catalysed by GTP cyclohydrolase IA: folE.
4) 2,5-Diamino-6-(5'-triphosphoryl-3',4'-trihydroxy-2'-oxopentyl)-amino-4-oxopyrimidine <=> 7,8-Dihydroneopterin 3'-triphosphate. 7,8-Dihydroneopterin 3'-triphosphate + H2O <=> 2,5-Diamino-6-(5'-triphosphoryl-3',4'-trihydroxy-2'-oxopentyl)-amino-4-oxopyrimidine (R04639, EC 3.5.4.16). Catalysed by GTP cyclohydrolase IA: folE.
5) 7,8-Dihydroneopterin 3'-triphosphate <=> Dihydroneopterin phosphate. Reaction R04638.
6) Dihydroneopterin phosphate <=> 7,8-Dihydroneopterin. Reaction R04621.
  Alternative to steps 5-6: 7,8-Dihydroneopterin 3'-triphosphate <=> 7,8-Dihydroneopterin. 7,8-Dihydroneopterin 3'-triphosphate + 3 H2O <=> 7,8-Dihydroneopterin + 3 Orthophosphate (R04620, EC 3.1.3.1). Catalysed by alkaline phosphatase: EB354_08995, EB354_09000.
7) 7,8-Dihydroneopterin <=> 6-(Hydroxymethyl)-7,8-dihydropterin. 7,8-Dihydroneopterin <=> Glycolaldehyde + 6-(Hydroxymethyl)-7,8-dihydropterin (R03504, EC 4.1.2.25). Catalysed by 7,8-dihydroneopterin aldolase/epimerase/oxygenase: folB (EB354_00880).
8) 6-(Hydroxymethyl)-7,8-dihydropterin <=> 6-Hydroxymethyl-7,8-dihydropterin diphosphate. ATP + 6-(Hydroxymethyl)-7,8-dihydropterin <=> AMP + 6-Hydroxymethyl-7,8-dihydropterin diphosphate (R03503, EC 2.7.6.3). Catalysed by 2-amino-4-hydroxy-6-hydroxymethyldihydropteridine diphosphokinase: folK (EB354_01030).
9) From the product of step 7: 6-(Hydroxymethyl)-7,8-dihydropterin <=> Dihydropteroate. 6-(Hydroxymethyl)-7,8-dihydropterin + 4-Aminobenzoate <=> Dihydropteroate + H2O (R03066, EC 2.5.1.15). Catalysed by dihydropteroate synthase: folP (EB354_12300).
10) From the product of step 8: 6-Hydroxymethyl-7,8-dihydropterin diphosphate <=> Dihydropteroate. 6-Hydroxymethyl-7,8-dihydropterin diphosphate + 4-Aminobenzoate <=> Diphosphate + Dihydropteroate (R03067, EC 2.5.1.15). Catalysed by dihydropteroate synthase: folP.
11) Dihydropteroate <=> Dihydrofolate. ATP + Dihydropteroate + L-Glutamate <=> ADP + Orthophosphate + Dihydrofolate (R02237, EC 6.3.2.12, 6.3.2.17). Catalysed by dihydrofolate synthase / folylpolyglutamate synthase: EB354_19865.
12) Dihydrofolate <=> Tetrahydrofolate. Tetrahydrofolate + NAD+ <=> Dihydrofolate + NADH + H+ (R00936, EC 1.5.1.3). Catalysed by dihydrofolate reductase: EB354_17345. Alternatively: Tetrahydrofolate + NADP+ <=> Dihydrofolate + NADPH + H+ (R00939, EC 1.5.1.3). Catalysed by dihydrofolate reductase: EB354_17345.

De novo purine biosynthesis, PRPP + glutamine => IMP (module M00048, complete in this genome)
1) 5-Phospho-alpha-D-ribose 1-diphosphate + L-Glutamine <=> 5-Phosphoribosylamine. 5-Phosphoribosylamine + Diphosphate + L-Glutamate <=> L-Glutamine + 5-Phospho-alpha-D-ribose 1-diphosphate + H2O (R01072, EC 2.4.2.14). Catalysed by amidophosphoribosyltransferase: EB354_07750.
2) 5-Phosphoribosylamine <=> 5'-Phosphoribosylglycinamide. ATP + 5-Phosphoribosylamine + Glycine <=> ADP + Orthophosphate + 5'-Phosphoribosylglycinamide (R04144, EC 6.3.4.13). Catalysed by phosphoribosylamine---glycine ligase: purD (EB354_10045).
3) 5'-Phosphoribosylglycinamide <=> 5'-Phosphoribosyl-N-formylglycinamide. 10-Formyltetrahydrofolate + 5'-Phosphoribosylglycinamide <=> Tetrahydrofolate + 5'-Phosphoribosyl-N-formylglycinamide (R04325, EC 2.1.2.2). Catalysed by phosphoribosylglycinamide formyltransferase 1: purN (EB354_10055).
4) 5'-Phosphoribosyl-N-formylglycinamide <=> 2-(Formamido)-N1-(5'-phosphoribosyl)acetamidine. ATP + 5'-Phosphoribosyl-N-formylglycinamide + L-Glutamine + H2O <=> ADP + Orthophosphate + 2-(Formamido)-N1-(5'-phosphoribosyl)acetamidine + L-Glutamate (R04463, EC 6.3.5.3). Catalysed by phosphoribosylformylglycinamidine synthase: EB354_11825.
5) 2-(Formamido)-N1-(5'-phosphoribosyl)acetamidine <=> Aminoimidazole ribotide. ATP + 2-(Formamido)-N1-(5'-phosphoribosyl)acetamidine <=> ADP + Orthophosphate + Aminoimidazole ribotide (R04208, EC 6.3.3.1). Catalysed by phosphoribosylformylglycinamidine cyclo-ligase: EB354_10060.
6) Aminoimidazole ribotide <=> 5-Carboxyamino-1-(5-phospho-D-ribosyl)imidazole. ATP + Aminoimidazole ribotide + HCO3- <=> ADP + Orthophosphate + 5-Carboxyamino-1-(5-phospho-D-ribosyl)imidazole (R07404, EC 6.3.4.18). Catalysed by 5-(carboxyamino)imidazole ribonucleotide synthase: EB354_14750.
7) 5-Carboxyamino-1-(5-phospho-D-ribosyl)imidazole <=> 1-(5-Phospho-D-ribosyl)-5-amino-4-imidazolecarboxylate (R07405, EC 5.4.99.18). Catalysed by 5-(carboxyamino)imidazole ribonucleotide mutase: purE (EB354_14735).
8) 1-(5-Phospho-D-ribosyl)-5-amino-4-imidazolecarboxylate <=> 1-(5'-Phosphoribosyl)-5-amino-4-(N-succinocarboxamide)-imidazole. ATP + 1-(5-Phospho-D-ribosyl)-5-amino-4-imidazolecarboxylate + L-Aspartate <=> ADP + Orthophosphate + 1-(5'-Phosphoribosyl)-5-amino-4-(N-succinocarboxamide)-imidazole (R04591, EC 6.3.2.6). Catalysed by phosphoribosylaminoimidazole-succinocarboxamide synthase: EB354_07755.
9) 1-(5'-Phosphoribosyl)-5-amino-4-(N-succinocarboxamide)-imidazole <=> 1-(5'-Phosphoribosyl)-5-amino-4-imidazolecarboxamide. 1-(5'-Phosphoribosyl)-5-amino-4-(N-succinocarboxamide)-imidazole <=> Fumarate + 1-(5'-Phosphoribosyl)-5-amino-4-imidazolecarboxamide (R04559, EC 4.3.2.2). Catalysed by adenylosuccinate lyase: EB354_11830.
10) 1-(5'-Phosphoribosyl)-5-amino-4-imidazolecarboxamide <=> 1-(5'-Phosphoribosyl)-5-formamido-4-imidazolecarboxamide. 10-Formyltetrahydrofolate + 1-(5'-Phosphoribosyl)-5-amino-4-imidazolecarboxamide <=> Tetrahydrofolate + 1-(5'-Phosphoribosyl)-5-formamido-4-imidazolecarboxamide (R04560, EC 2.1.2.3). Catalysed by phosphoribosylaminoimidazolecarboxamide formyltransferase / IMP cyclohydrolase: purH (EB354_10050).
11) 1-(5'-Phosphoribosyl)-5-formamido-4-imidazolecarboxamide <=> IMP. IMP + H2O <=> 1-(5'-Phosphoribosyl)-5-formamido-4-imidazolecarboxamide (R01127, EC 3.5.4.10). Catalysed by phosphoribosylaminoimidazolecarboxamide formyltransferase / IMP cyclohydrolase: purH.

Histidine biosynthesis, PRPP => histidine (module M00026, complete in this genome)
1) 5-Phospho-alpha-D-ribose 1-diphosphate <=> 1-(5-Phospho-D-ribosyl)-ATP. 1-(5-Phospho-D-ribosyl)-ATP + Diphosphate <=> ATP + 5-Phospho-alpha-D-ribose 1-diphosphate (R01071, EC 2.4.2.17). Catalysed by ATP phosphoribosyltransferase: EB354_07870.
2) 1-(5-Phospho-D-ribosyl)-ATP <=> Phosphoribosyl-AMP. 1-(5-Phospho-D-ribosyl)-ATP + H2O <=> Phosphoribosyl-AMP + Diphosphate (R04035, EC 3.6.1.31). Catalysed by phosphoribosyl-AMP cyclohydrolase / phosphoribosyl-ATP pyrophosphohydrolase: EB354_07835.
3) Phosphoribosyl-AMP <=> 5-(5-Phospho-D-ribosylaminoformimino)-1-(5-phosphoribosyl)-imidazole-4-carboxamide. Phosphoribosyl-AMP + H2O <=> 5-(5-Phospho-D-ribosylaminoformimino)-1-(5-phosphoribosyl)-imidazole-4-carboxamide (R04037, EC 3.5.4.19). Catalysed by phosphoribosyl-AMP cyclohydrolase / phosphoribosyl-ATP pyrophosphohydrolase: EB354_07835.
4) 5-(5-Phospho-D-ribosylaminoformimino)-1-(5-phosphoribosyl)-imidazole-4-carboxamide <=> N-(5'-Phospho-D-1'-ribulosylformimino)-5-amino-1-(5''-phospho-D-ribosyl)-4-imidazolecarboxamide (R04640, EC 5.3.1.16). Catalysed by phosphoribosylformimino-5-aminoimidazole carboxamide ribotide isomerase: hisA (EB354_07845).
5) N-(5'-Phospho-D-1'-ribulosylformimino)-5-amino-1-(5''-phospho-D-ribosyl)-4-imidazolecarboxamide <=> D-erythro-1-(Imidazol-4-yl)glycerol 3-phosphate. N-(5'-Phospho-D-1'-ribulosylformimino)-5-amino-1-(5''-phospho-D-ribosyl)-4-imidazolecarboxamide + L-Glutamine <=> D-erythro-1-(Imidazol-4-yl)glycerol 3-phosphate + 1-(5'-Phosphoribosyl)-5-amino-4-imidazolecarboxamide + L-Glutamate (R04558, EC 4.3.2.10). Catalysed by imidazole glycerol-phosphate synthase subunit HisF: hisF (EB354_07840); imidazole glycerol-phosphate synthase subunit HisH: hisH (EB354_07850).
6) D-erythro-1-(Imidazol-4-yl)glycerol 3-phosphate <=> 3-(Imidazol-4-yl)-2-oxopropyl phosphate. D-erythro-1-(Imidazol-4-yl)glycerol 3-phosphate <=> 3-(Imidazol-4-yl)-2-oxopropyl phosphate + H2O (R03457, EC 4.2.1.19). Catalysed by imidazoleglycerol-phosphate dehydratase / histidinol-phosphatase: hisB (EB354_07855).
7) 3-(Imidazol-4-yl)-2-oxopropyl phosphate <=> L-Histidinol phosphate. L-Histidinol phosphate + 2-Oxoglutarate <=> 3-(Imidazol-4-yl)-2-oxopropyl phosphate + L-Glutamate (R03243, EC 2.6.1.9). Catalysed by histidinol-phosphate aminotransferase: hisC (EB354_07860).
8) L-Histidinol phosphate <=> L-Histidinol. L-Histidinol phosphate + H2O <=> L-Histidinol + Orthophosphate (R03013, EC 3.1.3.15). Catalysed by imidazoleglycerol-phosphate dehydratase / histidinol-phosphatase: hisB.
9) L-Histidinol <=> L-Histidinal. L-Histidinol + NAD+ <=> L-Histidinal + NADH + H+ (R03012, EC 1.1.1.23). Catalysed by histidinol dehydrogenase: hisD (EB354_07865).
10) L-Histidinal <=> L-Histidine. L-Histidinal + H2O + NAD+ <=> L-Histidine + NADH + H+ (R01163, EC 1.1.1.23). Catalysed by histidinol dehydrogenase: hisD.

Glycolysis (Embden-Meyerhof pathway), glucose => pyruvate (module M00001, complete in this genome)
1) alpha-D-Glucose <=> alpha-D-Glucose 6-phosphate. ATP + alpha-D-Glucose <=> ADP + alpha-D-Glucose 6-phosphate (R01786, EC 2.7.1.2). Catalysed by glucokinase: EB354_13740; glucokinase: EB354_20565.
2) alpha-D-Glucose 6-phosphate <=> D-Fructose 6-phosphate (R13199, EC 5.3.1.9). Catalysed by glucose-6-phosphate isomerase: EB354_20975.
3) D-Fructose 6-phosphate <=> D-Fructose 1,6-bisphosphate. ATP + D-Fructose 6-phosphate <=> ADP + D-Fructose 1,6-bisphosphate (R00756, EC 2.7.1.11). Catalysed by 6-phosphofructokinase 1: pfkA (EB354_16220).
4) D-Fructose 1,6-bisphosphate <=> Glycerone phosphate + D-Glyceraldehyde 3-phosphate (R01068, EC 4.1.2.13). Catalysed by fructose-bisphosphate aldolase, class II: EB354_19765.
5) Glycerone phosphate <=> D-Glyceraldehyde 3-phosphate. D-Glyceraldehyde 3-phosphate <=> Glycerone phosphate (R01015, EC 5.3.1.1). Catalysed by triosephosphate isomerase (TIM): EB354_12325.
6) D-Glyceraldehyde 3-phosphate <=> 3-Phospho-D-glyceroyl phosphate. D-Glyceraldehyde 3-phosphate + Orthophosphate + NAD+ <=> 3-Phospho-D-glyceroyl phosphate + NADH + H+ (R01061, EC 1.2.1.12). Catalysed by glyceraldehyde 3-phosphate dehydrogenase (phosphorylating): gap (EB354_16225).
7) 3-Phospho-D-glyceroyl phosphate <=> 3-Phospho-D-glycerate. ATP + 3-Phospho-D-glycerate <=> ADP + 3-Phospho-D-glyceroyl phosphate (R01512, EC 2.7.2.3). Catalysed by phosphoglycerate kinase: pgk (EB354_20070).
8) 3-Phospho-D-glycerate <=> 2-Phospho-D-glycerate. 2-Phospho-D-glycerate <=> 3-Phospho-D-glycerate (R01518, EC 5.4.2.12). Catalysed by 2,3-bisphosphoglycerate-independent phosphoglycerate mutase: EB354_08355.
9) 2-Phospho-D-glycerate <=> Phosphoenolpyruvate. 2-Phospho-D-glycerate <=> Phosphoenolpyruvate + H2O (R00658, EC 4.2.1.11). Catalysed by enolase 1/2/3: EB354_17885.
10) Phosphoenolpyruvate <=> Pyruvate. ATP + Pyruvate <=> ADP + Phosphoenolpyruvate (R00200, EC 2.7.1.40). Catalysed by pyruvate kinase: pyk (EB354_22455).

Deoxyribonucleotide biosynthesis, ADP/GDP/CDP/UDP => dATP/dGTP/dCTP/dUTP (module M00053, complete in this genome)
1) ADP <=> dADP. dADP + Thioredoxin disulfide + H2O <=> Thioredoxin + ADP (R02017, EC 1.17.4.1). Catalysed by ribonucleoside-diphosphate reductase alpha chain: EB354_02515; ribonucleoside-diphosphate reductase beta chain: EB354_02525.
2) dADP <=> dATP. ATP + dADP <=> ADP + dATP (R01137, EC 2.7.4.6). Catalysed by nucleoside-diphosphate kinase: EB354_07285.
3) New starting compound: GDP <=> dGDP. dGDP + Thioredoxin disulfide + H2O <=> GDP + Thioredoxin (R02019, EC 1.17.4.1). Catalysed by ribonucleoside-diphosphate reductase alpha chain: EB354_02515; ribonucleoside-diphosphate reductase beta chain: EB354_02525.
4) dGDP <=> dGTP. ATP + dGDP <=> ADP + dGTP (R01857, EC 2.7.4.6). Catalysed by nucleoside-diphosphate kinase: EB354_07285.
5) New starting compound: CDP <=> dCDP. dCDP + Thioredoxin disulfide + H2O <=> Thioredoxin + CDP (R02024, EC 1.17.4.1). Catalysed by ribonucleoside-diphosphate reductase alpha chain: EB354_02515; ribonucleoside-diphosphate reductase beta chain: EB354_02525.
6) dCDP <=> dCTP. ATP + dCDP <=> ADP + dCTP (R02326, EC 2.7.4.6). Catalysed by nucleoside-diphosphate kinase: EB354_07285.
7) New starting compound: UDP <=> dUDP. dUDP + Thioredoxin disulfide + H2O <=> Thioredoxin + UDP (R02018, EC 1.17.4.1). Catalysed by ribonucleoside-diphosphate reductase alpha chain: EB354_02515; ribonucleoside-diphosphate reductase beta chain: EB354_02525.
8) dUDP <=> dUTP. ATP + dUDP <=> ADP + dUTP (R02331, EC 2.7.4.6). Catalysed by nucleoside-diphosphate kinase: EB354_07285.

Gluconeogenesis, oxaloacetate => fructose-6P (module M00003, complete in this genome)
1) Oxaloacetate <=> Phosphoenolpyruvate. ATP + Oxaloacetate <=> ADP + Phosphoenolpyruvate + CO2 (R00341, EC 4.1.1.49). Catalysed by phosphoenolpyruvate carboxykinase (ATP): pckA (EB354_11220), pckA (EB354_18295).
2) Phosphoenolpyruvate <=> 2-Phospho-D-glycerate. Reaction R00658 (EB354_17885), as in step 9 of module M00001.
3) 2-Phospho-D-glycerate <=> 3-Phospho-D-glycerate. Reaction R01518 (EB354_08355), as in step 8 of module M00001.
4) 3-Phospho-D-glycerate <=> 3-Phospho-D-glyceroyl phosphate. Reaction R01512 (pgk), as in step 7 of module M00001.
5) 3-Phospho-D-glyceroyl phosphate <=> D-Glyceraldehyde 3-phosphate. Reaction R01061 (gap), as in step 6 of module M00001.
6) D-Glyceraldehyde 3-phosphate <=> Glycerone phosphate. Reaction R01015 (EB354_12325), as in step 5 of module M00001.
7) Glycerone phosphate + D-Glyceraldehyde 3-phosphate <=> D-Fructose 1,6-bisphosphate. Reaction R01068 (EB354_19765), as in step 4 of module M00001.
8) D-Fructose 1,6-bisphosphate <=> D-Fructose 6-phosphate. D-Fructose 1,6-bisphosphate + H2O <=> D-Fructose 6-phosphate + Orthophosphate (R00762, EC 3.1.3.11). Catalysed by fructose-1,6-bisphosphatase I: EB354_15070.

Tryptophan biosynthesis, chorismate => tryptophan (module M00023, complete in this genome)
1) Chorismate <=> Anthranilate. Chorismate + Ammonia <=> Anthranilate + Pyruvate + H2O (R00985, EC 4.1.3.27). Catalysed by anthranilate synthase component I: EB354_05725; anthranilate synthase component II: EB354_05720. Alternatively: Chorismate + L-Glutamine <=> Anthranilate + Pyruvate + L-Glutamate (R00986, EC 4.1.3.27). Catalysed by anthranilate synthase component I: EB354_05725; anthranilate synthase component II: EB354_05720.
2) Anthranilate <=> N-(5-Phospho-D-ribosyl)anthranilate. N-(5-Phospho-D-ribosyl)anthranilate + Diphosphate <=> Anthranilate + 5-Phospho-alpha-D-ribose 1-diphosphate (R01073, EC 2.4.2.18). Catalysed by anthranilate phosphoribosyltransferase: trpD (EB354_05715).
3) N-(5-Phospho-D-ribosyl)anthranilate <=> 1-(2-Carboxyphenylamino)-1-deoxy-D-ribulose 5-phosphate (R03509, EC 5.3.1.24). Catalysed by phosphoribosylanthranilate isomerase: EB354_05705.
4) 1-(2-Carboxyphenylamino)-1-deoxy-D-ribulose 5-phosphate <=> Indoleglycerol phosphate. 1-(2-Carboxyphenylamino)-1-deoxy-D-ribulose 5-phosphate <=> Indoleglycerol phosphate + CO2 + H2O (R03508, EC 4.1.1.48). Catalysed by indole-3-glycerol phosphate synthase: trpC (EB354_05710).
5) Indoleglycerol phosphate <=> L-Tryptophan. L-Serine + Indoleglycerol phosphate <=> L-Tryptophan + D-Glyceraldehyde 3-phosphate + H2O (R02722, EC 4.2.1.20). Catalysed by tryptophan synthase alpha chain: EB354_05685; tryptophan synthase beta chain: trpB (EB354_05690).

Glyoxylate cycle (module M00012, complete in this genome)
1) Acetyl-CoA + Oxaloacetate <=> Citrate. Reaction R00351 (EB354_17880), as in step 1 of module M00009.
2) Citrate <=> cis-Aconitate. Reaction R01325 (EB354_21210, EB354_21215), as in step 2 of module M00009.
3) cis-Aconitate <=> Isocitrate. Reaction R01900 (EB354_21210, EB354_21215), as in step 2 of module M00009.
